Pathway: Purine metabolism - Legionella pneumophila Paris (serogroup 1)
KEGG pathway lpp00230
Organism: Legionella pneumophila Paris (serogroup 1) (Prokaryotes > Bacteria > other Gammaproteobacteria > Legionella)
Genes are placed on KEGG's reference pathway by orthology. The organism may not use every step.
Class: Metabolism > Nucleotide metabolism

Guanine ribonucleotide biosynthesis, IMP => GDP,GTP (module M00050, complete in this genome)
1. IMP => Xanthosine 5'-phosphate. IMP + NAD+ + H2O <=> Xanthosine 5'-phosphate + NADH + H+ (R01130, EC 1.1.1.205). Catalysed by IMP dehydrogenase: guaB (lpp1688), lpp2902.
2. Xanthosine 5'-phosphate => GMP. ATP + Xanthosine 5'-phosphate + Ammonia <=> AMP + Diphosphate + GMP (R01230, EC 6.3.5.2). Catalysed by GMP synthase (glutamine-hydrolysing): guaA (lpp1687), lpp2859. Alternatively: ATP + Xanthosine 5'-phosphate + L-Glutamine + H2O <=> AMP + Diphosphate + GMP + L-Glutamate (R01231, EC 6.3.5.2). Catalysed by GMP synthase (glutamine-hydrolysing): guaA, lpp2859.
3. GMP <=> GDP. ATP + GMP <=> ADP + GDP (R00332, EC 2.7.4.8). Catalysed by guanylate kinase: gmk (lpp1992).
4. GDP <=> GTP. ATP + GDP <=> ADP + GTP (R00330, EC 2.7.4.6). Catalysed by nucleoside-diphosphate kinase: ndk (lpp1505).

Adenine ribonucleotide biosynthesis, IMP => ADP,ATP (module M00049, complete in this genome)
1. IMP => N6-(1,2-Dicarboxyethyl)-AMP. GTP + IMP + L-Aspartate <=> GDP + Orthophosphate + N6-(1,2-Dicarboxyethyl)-AMP (R01135, EC 6.3.4.4). Catalysed by adenylosuccinate synthase: purA (lpp0550).
2. N6-(1,2-Dicarboxyethyl)-AMP => AMP. N6-(1,2-Dicarboxyethyl)-AMP <=> Fumarate + AMP (R01083, EC 4.3.2.2). Catalysed by adenylosuccinate lyase: purB (lpp0863).
3. AMP <=> ADP. ATP + AMP <=> 2 ADP (R00127, EC 2.7.4.3). Catalysed by adenylate kinase: adk (lpp1366).
4. ADP <=> ATP. ATP + NDP <=> ADP + Nucleoside triphosphate (R00331, EC 2.7.4.6). Catalysed by nucleoside-diphosphate kinase: ndk.

Deoxyribonucleotide biosynthesis, ADP/GDP/CDP/UDP => dATP/dGTP/dCTP/dUTP (module M00053, complete in this genome)
1. ADP => dADP. dADP + Thioredoxin disulfide + H2O <=> Thioredoxin + ADP (R02017, EC 1.17.4.1). Catalysed by ribonucleoside-diphosphate reductase alpha chain: rir1 (lpp1738); ribonucleoside-diphosphate reductase beta chain: rir2 (lpp1739).
2. dADP <=> dATP. ATP + dADP <=> ADP + dATP (R01137, EC 2.7.4.6). Catalysed by nucleoside-diphosphate kinase: ndk.
3. New starting compound: GDP => dGDP. dGDP + Thioredoxin disulfide + H2O <=> GDP + Thioredoxin (R02019, EC 1.17.4.1). Catalysed by ribonucleoside-diphosphate reductase alpha chain: rir1; ribonucleoside-diphosphate reductase beta chain: rir2.
4. dGDP <=> dGTP. ATP + dGDP <=> ADP + dGTP (R01857, EC 2.7.4.6). Catalysed by nucleoside-diphosphate kinase: ndk.
5. New starting compound: CDP => dCDP. dCDP + Thioredoxin disulfide + H2O <=> Thioredoxin + CDP (R02024, EC 1.17.4.1). Catalysed by ribonucleoside-diphosphate reductase alpha chain: rir1; ribonucleoside-diphosphate reductase beta chain: rir2.
6. dCDP => dCTP. ATP + dCDP <=> ADP + dCTP (R02326, EC 2.7.4.6). Catalysed by nucleoside-diphosphate kinase: ndk.
7. New starting compound: UDP => dUDP. dUDP + Thioredoxin disulfide + H2O <=> Thioredoxin + UDP (R02018, EC 1.17.4.1). Catalysed by ribonucleoside-diphosphate reductase alpha chain: rir1; ribonucleoside-diphosphate reductase beta chain: rir2.
8. dUDP => dUTP. ATP + dUDP <=> ADP + dUTP (R02331, EC 2.7.4.6). Catalysed by nucleoside-diphosphate kinase: ndk.

De novo purine biosynthesis, PRPP + glutamine => IMP (module M00048, partly present)
1. 5-Phospho-alpha-D-ribose 1-diphosphate + L-Glutamine => 5-Phosphoribosylamine. 5-Phosphoribosylamine + Diphosphate + L-Glutamate <=> L-Glutamine + 5-Phospho-alpha-D-ribose 1-diphosphate + H2O (R01072, EC 2.4.2.14). Catalysed by amidophosphoribosyltransferase: purF (lpp1646).
2. 5-Phosphoribosylamine => 5'-Phosphoribosylglycinamide. ATP + 5-Phosphoribosylamine + Glycine <=> ADP + Orthophosphate + 5'-Phosphoribosylglycinamide (R04144, EC 6.3.4.13). Catalysed by phosphoribosylamine---glycine ligase: purD (lpp1645).
3. 5'-Phosphoribosylglycinamide => 5'-Phosphoribosyl-N-formylglycinamide. 10-Formyltetrahydrofolate + 5'-Phosphoribosylglycinamide <=> Tetrahydrofolate + 5'-Phosphoribosyl-N-formylglycinamide (R04325, EC 2.1.2.2). Catalysed by phosphoribosylglycinamide formyltransferase 1: purN (lpp1644).
4. 5'-Phosphoribosyl-N-formylglycinamide => 2-(Formamido)-N1-(5'-phosphoribosyl)acetamidine. ATP + 5'-Phosphoribosyl-N-formylglycinamide + L-Glutamine + H2O <=> ADP + Orthophosphate + 2-(Formamido)-N1-(5'-phosphoribosyl)acetamidine + L-Glutamate (R04463, EC 6.3.5.3). Catalysed by phosphoribosylformylglycinamidine synthase subunit PurQ / glutaminase: purQ (lpp1648); phosphoribosylformylglycinamidine synthase subunit PurL: purL (lpp1650).
5. 2-(Formamido)-N1-(5'-phosphoribosyl)acetamidine => Aminoimidazole ribotide. ATP + 2-(Formamido)-N1-(5'-phosphoribosyl)acetamidine <=> ADP + Orthophosphate + Aminoimidazole ribotide (R04208, EC 6.3.3.1). Catalysed by phosphoribosylformylglycinamidine cyclo-ligase: purM (lpp1649).
6. Aminoimidazole ribotide => 5-Carboxyamino-1-(5-phospho-D-ribosyl)imidazole. ATP + Aminoimidazole ribotide + HCO3- <=> ADP + Orthophosphate + 5-Carboxyamino-1-(5-phospho-D-ribosyl)imidazole (R07404, EC 6.3.4.18). Catalysed by 5-(carboxyamino)imidazole ribonucleotide synthase: purK (lpp0276).
7. 5-Carboxyamino-1-(5-phospho-D-ribosyl)imidazole <=> 1-(5-Phospho-D-ribosyl)-5-amino-4-imidazolecarboxylate (R07405, EC 5.4.99.18). Catalysed by 5-(carboxyamino)imidazole ribonucleotide mutase: purE (lpp0277).
8. 1-(5-Phospho-D-ribosyl)-5-amino-4-imidazolecarboxylate <=> 1-(5'-Phosphoribosyl)-5-amino-4-(N-succinocarboxamide)-imidazole. ATP + 1-(5-Phospho-D-ribosyl)-5-amino-4-imidazolecarboxylate + L-Aspartate <=> ADP + Orthophosphate + 1-(5'-Phosphoribosyl)-5-amino-4-(N-succinocarboxamide)-imidazole (R04591, EC 6.3.2.6). Catalysed by phosphoribosylaminoimidazole-succinocarboxamide synthase: purC (lpp1647).
9. 1-(5'-Phosphoribosyl)-5-amino-4-(N-succinocarboxamide)-imidazole <=> 1-(5'-Phosphoribosyl)-5-amino-4-imidazolecarboxamide. 1-(5'-Phosphoribosyl)-5-amino-4-(N-succinocarboxamide)-imidazole <=> Fumarate + 1-(5'-Phosphoribosyl)-5-amino-4-imidazolecarboxamide (R04559, EC 4.3.2.2). Catalysed by adenylosuccinate lyase: purB.
10. 1-(5'-Phosphoribosyl)-5-amino-4-imidazolecarboxamide => 1-(5'-Phosphoribosyl)-5-formamido-4-imidazolecarboxamide. 10-Formyltetrahydrofolate + 1-(5'-Phosphoribosyl)-5-amino-4-imidazolecarboxamide <=> Tetrahydrofolate + 1-(5'-Phosphoribosyl)-5-formamido-4-imidazolecarboxamide (R04560, EC 2.1.2.3). Catalysed by phosphoribosylaminoimidazolecarboxamide formyltransferase / IMP cyclohydrolase: purH (lpp0526).
11. 1-(5'-Phosphoribosyl)-5-formamido-4-imidazolecarboxamide <=> IMP. IMP + H2O <=> 1-(5'-Phosphoribosyl)-5-formamido-4-imidazolecarboxamide (R01127, EC 3.5.4.10). Catalysed by phosphoribosylaminoimidazolecarboxamide formyltransferase / IMP cyclohydrolase: purH.

Adenine ribonucleotide degradation, AMP => Urate (module M00958, partly present)
1. AMP => IMP. Reaction R00181. No gene is listed for this step.
2. IMP => Inosine. IMP + H2O <=> Inosine + Orthophosphate (R01126, EC 3.1.3.5). Catalysed by 5'-nucleotidase: lpp2731; 5'/3'-nucleotidase: surE (lpp1245).
3. From the substrate of step 1: AMP => Adenosine. AMP + H2O <=> Adenosine + Orthophosphate (R00183, EC 3.1.3.5). Catalysed by 5'-nucleotidase: lpp2731; 5'/3'-nucleotidase: surE.
4. Adenosine => Inosine. Adenosine + H2O <=> Inosine + Ammonia (R01560, EC 3.5.4.4). Catalysed by adenosine deaminase: add (lpp0631), lpp0559; purine-nucleoside/S-methyl-5'-thioadenosine phosphorylase / adenosine deaminase: lpp1286.
5. Inosine <=> Hypoxanthine. Inosine + Orthophosphate <=> Hypoxanthine + alpha-D-Ribose 1-phosphate (R01863, EC 2.4.2.1). Catalysed by purine-nucleoside phosphorylase: xapA (lpp1389); purine-nucleoside/S-methyl-5'-thioadenosine phosphorylase / adenosine deaminase: lpp1286.
6. Hypoxanthine => Xanthine. Reaction R01768 or R01769. No gene is listed for this step.
7. Xanthine => Urate. Reaction R02103 or R02107. No gene is listed for this step.

Guanine ribonucleotide degradation, GMP => Urate (module M00959, partly present)
1. GMP => Guanosine. GMP + H2O <=> Guanosine + Orthophosphate (R01227, EC 3.1.3.5). Catalysed by 5'-nucleotidase: lpp2731; 5'/3'-nucleotidase: surE.
2. Guanosine <=> Guanine. Guanosine + Orthophosphate <=> Guanine + alpha-D-Ribose 1-phosphate (R02147, EC 2.4.2.1). Catalysed by purine-nucleoside phosphorylase: xapA; purine-nucleoside/S-methyl-5'-thioadenosine phosphorylase / adenosine deaminase: lpp1286.
3. Guanine => Xanthine. Guanine + H2O <=> Xanthine + Ammonia (R01676, EC 3.5.4.3). Catalysed by guanine deaminase: lpp1966.
4. Xanthine => Urate. Reaction R02103 or R02107. No gene is listed for this step.

Further reactions
D-Ribose 5-phosphate => 5-Phospho-alpha-D-ribose 1-diphosphate. ATP + D-Ribose 5-phosphate <=> AMP + 5-Phospho-alpha-D-ribose 1-diphosphate (R01049, EC 2.7.6.1). Catalysed by ribose-phosphate pyrophosphokinase: prs (lpp0607), lpp2358.
Hypoxanthine => IMP. IMP + Diphosphate <=> Hypoxanthine + 5-Phospho-alpha-D-ribose 1-diphosphate (R01132, EC 2.4.2.8). Catalysed by hypoxanthine phosphoribosyltransferase: ppt (lpp1476).
Adenine <=> Deoxyadenosine. Deoxyadenosine + Orthophosphate <=> Adenine + 2-Deoxy-D-ribose 1-phosphate (R02557, EC 2.4.2.1). Catalysed by purine-nucleoside phosphorylase: xapA.
dAMP <=> dADP. ATP + dAMP <=> ADP + dADP (R01547, EC 2.7.4.3). Catalysed by adenylate kinase: adk.
dAMP <=> Deoxyadenosine. dAMP + H2O <=> Deoxyadenosine + Orthophosphate (R02088, EC 3.1.3.5). Catalysed by 5'-nucleotidase: lpp2731; 5'/3'-nucleotidase: surE.
Deoxyadenosine => Deoxyinosine. Deoxyadenosine + H2O <=> Deoxyinosine + Ammonia (R02556, EC 3.5.4.4). Catalysed by adenosine deaminase: add, lpp0559.
Deoxyinosine <=> Hypoxanthine. Deoxyinosine + Orthophosphate <=> Hypoxanthine + 2-Deoxy-D-ribose 1-phosphate (R02748, EC 2.4.2.1). Catalysed by purine-nucleoside phosphorylase: xapA.
Adenosine <=> Adenine. Adenosine + Orthophosphate <=> Adenine + alpha-D-Ribose 1-phosphate (R01561, EC 2.4.2.1). Catalysed by purine-nucleoside phosphorylase: xapA; purine-nucleoside/S-methyl-5'-thioadenosine phosphorylase / adenosine deaminase: lpp1286.
Xanthine => Xanthosine 5'-phosphate. Xanthosine 5'-phosphate + Diphosphate <=> Xanthine + 5-Phospho-alpha-D-ribose 1-diphosphate (R02142, EC 2.4.2.8). Catalysed by hypoxanthine phosphoribosyltransferase: ppt.
Xanthosine 5'-phosphate => Xanthosine. Xanthosine 5'-phosphate + H2O <=> Xanthosine + Orthophosphate (R02719, EC 3.1.3.5). Catalysed by 5'-nucleotidase: lpp2731; 5'/3'-nucleotidase: surE.
Xanthosine <=> Xanthine. Xanthosine + Orthophosphate <=> Xanthine + alpha-D-Ribose 1-phosphate (R02297, EC 2.4.2.1). Catalysed by purine-nucleoside phosphorylase: xapA.
P1,P4-Bis(5'-adenosyl)tetraphosphate => ADP. P1,P4-Bis(5'-adenosyl)tetraphosphate + H2O <=> 2 ADP (R00125, EC 3.6.1.41). Catalysed by bis(5'-nucleosyl)-tetraphosphatase (symmetrical): apaH (lpp2993).
ATP => 3',5'-Cyclic AMP. ATP <=> 3',5'-Cyclic AMP + Diphosphate (R00089, EC 4.6.1.1). Catalysed by adenylate cyclase: lpp1277, lpp1446, lpp1704, lpp0730, ladC (lpp1131).
3',5'-Cyclic AMP => AMP. 3',5'-Cyclic AMP + H2O <=> AMP (R00191, EC 3.1.4.17). Catalysed by 3',5'-cyclic-nucleotide phosphodiesterase: lpp1926.
Guanine => GMP. GMP + Diphosphate <=> Guanine + 5-Phospho-alpha-D-ribose 1-diphosphate (R01229, EC 2.4.2.8). Catalysed by hypoxanthine phosphoribosyltransferase: ppt.
dGTP => dGMP. dGTP + H2O <=> dGMP + Diphosphate (R01855, EC 3.6.1.-). Catalysed by XTP/dITP diphosphohydrolase: lpp2548.
dGMP <=> Deoxyguanosine. dGMP + H2O <=> Deoxyguanosine + Orthophosphate (R01968, EC 3.1.3.5). Catalysed by 5'-nucleotidase: lpp2731; 5'/3'-nucleotidase: surE.
dGMP <=> dGDP. ATP + dGMP <=> ADP + dGDP (R02090, EC 2.7.4.8). Catalysed by guanylate kinase: gmk.
N6-Succino-2-amino-2'-deoxyadenylate => dZMP. N6-Succino-2-amino-2'-deoxyadenylate <=> dZMP + Fumarate (R12851, EC 4.3.2.2). Catalysed by adenylosuccinate lyase: purB.
dZMP => dZDP. dZMP + ATP <=> dZDP + ADP (R12852, EC 2.7.4.8). Catalysed by guanylate kinase: gmk.
dZDP => dZTP. dZDP + ATP <=> dZTP + ADP (R12853, EC 2.7.4.6). Catalysed by nucleoside-diphosphate kinase: ndk.
Deoxyguanosine <=> Guanine. Deoxyguanosine + Orthophosphate <=> Guanine + 2-Deoxy-D-ribose 1-phosphate (R01969, EC 2.4.2.1). Catalysed by purine-nucleoside phosphorylase: xapA.
dGTP => Deoxyguanosine. dGTP + H2O <=> Deoxyguanosine + Triphosphate (R01856, EC 3.1.5.1). Catalysed by dGTPase: lpp1842.
GTP => Guanosine 3'-diphosphate 5'-triphosphate. ATP + GTP <=> AMP + Guanosine 3'-diphosphate 5'-triphosphate (R00429, EC 2.7.6.5). Catalysed by GTP pyrophosphokinase: relA (lpp1413); GTP diphosphokinase / guanosine-3',5'-bis(diphosphate) 3'-diphosphatase: spoT (lpp1990).
Guanosine 3',5'-bis(diphosphate) <=> GDP. Guanosine 3',5'-bis(diphosphate) + H2O <=> GDP + Diphosphate (R00336, EC 3.1.7.2). Catalysed by GTP diphosphokinase / guanosine-3',5'-bis(diphosphate) 3'-diphosphatase: spoT.
GTP => 3',5'-Cyclic GMP. GTP <=> 3',5'-Cyclic GMP + Diphosphate (R00434, EC 4.6.1.1). Catalysed by adenylate cyclase: lpp1277, lpp1446, lpp1704, lpp0730, ladC.
3',5'-Cyclic GMP => GMP. 3',5'-Cyclic GMP + H2O <=> GMP (R01234, EC 3.1.4.17). Catalysed by 3',5'-cyclic-nucleotide phosphodiesterase: lpp1926.
IDP <=> ITP. ATP + IDP <=> ADP + ITP (R00722, EC 2.7.4.6). Catalysed by nucleoside-diphosphate kinase: ndk.
ITP => IMP. ITP + H2O <=> IMP + Diphosphate (R00720, EC 3.6.1.66). Catalysed by XTP/dITP diphosphohydrolase: lpp2548.
ADP-ribose => D-Ribose 5-phosphate. ADP-ribose + H2O <=> AMP + D-Ribose 5-phosphate (R01054, EC 3.6.1.-). Catalysed by ADP compounds hydrolase: lpp2302.
alpha-D-Ribose 1-phosphate <=> D-Ribose 5-phosphate (R01057, EC 5.4.2.7). Catalysed by phosphopentomutase: deoB (lpp0693).
XTP => Xanthosine 5'-phosphate. XTP + H2O <=> Xanthosine 5'-phosphate + Diphosphate (R02720, EC 3.6.1.66). Catalysed by XTP/dITP diphosphohydrolase: lpp2548.
dIDP <=> dITP. ATP + dIDP <=> ADP + dITP (R03530, EC 2.7.4.6). Catalysed by nucleoside-diphosphate kinase: ndk.
dITP => 2'-Deoxyinosine 5'-phosphate. dITP + H2O <=> 2'-Deoxyinosine 5'-phosphate + Diphosphate (R03531, EC 3.6.1.66). Catalysed by XTP/dITP diphosphohydrolase: lpp2548.
3'-AMP => Adenosine. 3'-AMP + H2O <=> Adenosine + Orthophosphate (R01562, EC 3.1.3.6). Catalysed by 5'/3'-nucleotidase: surE.
Guanosine 3'-phosphate => Guanosine. Guanosine 3'-phosphate + H2O <=> Guanosine + Orthophosphate (R02148, EC 3.1.3.6). Catalysed by 5'/3'-nucleotidase: surE.

Modules complete in this genome
Adenine ribonucleotide biosynthesis, IMP => ADP,ATP (M00049)
Guanine ribonucleotide biosynthesis, IMP => GDP,GTP (M00050)
Deoxyribonucleotide biosynthesis, ADP/GDP/CDP/UDP => dATP/dGTP/dCTP/dUTP (M00053)
PRPP biosynthesis, ribose-5P => PRPP (M00005)
